Transport in an organism or community that the file does not name
Subsystem of iJL208 with inactive CHTNDAe (jclachance/iJL208), a genome-scale metabolic model of an organism or community that the file does not name. It holds 64 reactions and 42 genes.

reaction | equation | compartment | EC | gene rule | PMID
ACtr: Acetate transporter | Acetate [cytosol] <-> Acetate [extracellular space] | several | - | - | -
ADEt2: Adenine transport in via proton symport | Adenine [cytosol] + H+ [extracellular space] <-> Adenine [extracellular space] + H+ [cytosol] | several | - | nox or Mfl413 or Mfl658 | -
ARGt2: L-arginine transport in via proton symport | L-Arginine [extracellular space] + H+ [extracellular space] -> L-Arginine [cytosol] + H+ [cytosol] | several | - | Mfl605 or (Mfl183 and Mfl184) | -
ASCBpts: L-ascorbate transport via PEP:Pyr PTS | L-Ascorbate [extracellular space] + Phosphoenolpyruvate [cytosol] -> L-ascorbate-6-phosphate [cytosol] + Pyruvate [cytosol] | several | - | ulaA and Mfl565 | -
ASNt2: L-asparagine transport in via proton symport | L-Asparagine [extracellular space] + H+ [extracellular space] -> L-Asparagine [cytosol] + H+ [cytosol] | several | - | Mfl605 or (Mfl183 and Mfl184) | -
CHOLt: Choline transport diffusion | Choline [cytosol] <-> Choline [extracellular space] | several | - | - | -
CO2t: CO2 transporter via diffusion | CO2 [extracellular space] <-> CO2 [cytosol] | several | - | - | -
COAt: CoA transporter | CoA [extracellular space] <-> CoA [cytosol] | several | - | - | -
DIPEPabc1: Dipeptide transport via ABC system (ala-asp) | L-alanyl-L-aspartate [extracellular space] + ATP [cytosol] + H2O [cytosol] -> ADP [cytosol] + L-alanyl-L-aspartate [cytosol] + H+ [cytosol] + Phosphate [cytosol] | several | - | Mfl094 and Mfl095 and Mfl096 and dppF and Mfl098 | -
DIPEPabc10: Dipeptide transport via ABC system (gly-glu) | ATP [cytosol] + glycyl-L-glutamic acid [extracellular space] + H2O [cytosol] -> ADP [cytosol] + glycyl-L-glutamic acid [cytosol] + H+ [cytosol] + Phosphate [cytosol] | several | - | Mfl094 and Mfl095 and Mfl096 and dppF and Mfl098 | -
DIPEPabc11: Dipeptide transport via ABC system (gly-met) | ATP [cytosol] + N-Glycyl-L-methionine [extracellular space] + H2O [cytosol] -> ADP [cytosol] + N-Glycyl-L-methionine [cytosol] + H+ [cytosol] + Phosphate [cytosol] | several | - | Mfl094 and Mfl095 and Mfl096 and dppF and Mfl098 | -
DIPEPabc12: Dipeptide transport via ABC system (met-ala) | ATP [cytosol] + H2O [cytosol] + met-L-ala-L [extracellular space] -> ADP [cytosol] + H+ [cytosol] + met-L-ala-L [cytosol] + Phosphate [cytosol] | several | - | Mfl094 and Mfl095 and Mfl096 and dppF and Mfl098 | -
DIPEPabc13: Dipeptide transport via ABC system (gly-asp) | ATP [cytosol] + N-glycyl-L-aspartic acid [extracellular space] + H2O [cytosol] -> ADP [cytosol] + N-glycyl-L-aspartic acid [cytosol] + H+ [cytosol] + Phosphate [cytosol] | several | - | Mfl094 and Mfl095 and Mfl096 and dppF and Mfl098 | -
DIPEPabc14: Dipeptide transport via ABC system (gly-pro-L) | ATP [cytosol] + L-Proline, 1-glycyl- [extracellular space] + H2O [cytosol] -> ADP [cytosol] + L-Proline, 1-glycyl- [cytosol] + H+ [cytosol] + Phosphate [cytosol] | several | - | Mfl094 and Mfl095 and Mfl096 and dppF and Mfl098 | -
DIPEPabc15: Dipeptide transport via ABC system (cgly) | ATP [cytosol] + Cys-Gly [extracellular space] + H2O [cytosol] -> ADP [cytosol] + Cys-Gly [cytosol] + H+ [cytosol] + Phosphate [cytosol] | several | - | Mfl094 and Mfl095 and Mfl096 and dppF and Mfl098 | -
DIPEPabc2: Dipeptide transport via ABC system (ala-gln) | ala-L-gln-L [extracellular space] + ATP [cytosol] + H2O [cytosol] -> ADP [cytosol] + ala-L-gln-L [cytosol] + H+ [cytosol] + Phosphate [cytosol] | several | - | Mfl094 and Mfl095 and Mfl096 and dppF and Mfl098 | -
DIPEPabc3: Dipeptide transport via ABC system (ala-glu) | ala-L-glu-L [extracellular space] + ATP [cytosol] + H2O [cytosol] -> ADP [cytosol] + ala-L-glu-L [cytosol] + H+ [cytosol] + Phosphate [cytosol] | several | - | Mfl094 and Mfl095 and Mfl096 and dppF and Mfl098 | -
DIPEPabc4: Dipeptide transport via ABC system (ala-gly) | L-alanylglycine [extracellular space] + ATP [cytosol] + H2O [cytosol] -> L-alanylglycine [cytosol] + ADP [cytosol] + H+ [cytosol] + Phosphate [cytosol] | several | - | Mfl094 and Mfl095 and Mfl096 and dppF and Mfl098 | -
DIPEPabc5: Dipeptide transport via ABC system (ala-his) | Alanylhistidine [extracellular space] + ATP [cytosol] + H2O [cytosol] -> ADP [cytosol] + Alanylhistidine [cytosol] + H+ [cytosol] + Phosphate [cytosol] | several | - | Mfl094 and Mfl095 and Mfl096 and dppF and Mfl098 | -
DIPEPabc6: Dipeptide transport via ABC system (ala-leu) | N-L-Alanyl-L-leucine [extracellular space] + ATP [cytosol] + H2O [cytosol] -> ADP [cytosol] + N-L-Alanyl-L-leucine [cytosol] + H+ [cytosol] + Phosphate [cytosol] | several | - | Mfl094 and Mfl095 and Mfl096 and dppF and Mfl098 | -
DIPEPabc7: Dipeptide transport via ABC system (ala-thr) | N-L-alanyl-L-threonine [extracellular space] + ATP [cytosol] + H2O [cytosol] -> ADP [cytosol] + N-L-alanyl-L-threonine [cytosol] + H+ [cytosol] + Phosphate [cytosol] | several | - | Mfl094 and Mfl095 and Mfl096 and dppF and Mfl098 | -
DIPEPabc8: Dipeptide transport via ABC system (gly-asn) | ATP [cytosol] + glycyl-L-asparagine [extracellular space] + H2O [cytosol] -> ADP [cytosol] + glycyl-L-asparagine [cytosol] + H+ [cytosol] + Phosphate [cytosol] | several | - | Mfl094 and Mfl095 and Mfl096 and dppF and Mfl098 | -
DIPEPabc9: Dipeptide transport via ABC system (gly-gln) | ATP [cytosol] + L-Glycylglutamine [extracellular space] + H2O [cytosol] -> ADP [cytosol] + L-Glycylglutamine [cytosol] + H+ [cytosol] + Phosphate [cytosol] | several | - | Mfl094 and Mfl095 and Mfl096 and dppF and Mfl098 | -
FOLt: folate transport via proton simport | Folate [extracellular space] + H+ [extracellular space] <-> Folate [cytosol] + H+ [cytosol] | several | - | Mfl061 and Mfl086 | -
FRUpts2: Fructose transport via PEP:Pyr PTS (f6p generating) | D-Fructose [extracellular space] + Phosphoenolpyruvate [cytosol] -> D-Fructose 6-phosphate [cytosol] + Pyruvate [cytosol] | several | - | fruA | -
GAMpts: D-glucosamine transport via PEP:Pyr PTS | D-Glucosamine [extracellular space] + Phosphoenolpyruvate [cytosol] -> D-Glucosamine 6-phosphate [cytosol] + Pyruvate [cytosol] | several | - | Mfl519 and Mfl565 | -
GLCpts: D-glucose transport via PEP:Pyr PTS | D-Glucose [extracellular space] + Phosphoenolpyruvate [cytosol] -> D-Glucose 6-phosphate [cytosol] + Pyruvate [cytosol] | several | - | (Mfl187 and Mfl565) or (ptsG_1 and Mfl565) | -
GLUt4: Na+/glutamate symport | L-Glutamate [extracellular space] + Sodium [extracellular space] -> L-Glutamate [cytosol] + Sodium [cytosol] | several | - | Mfl652 | -
GLYC3Pabc: sn-Glycerol 3-phosphate transport via ABC system | ATP [cytosol] + Glycerol 3-phosphate [extracellular space] + H2O [cytosol] -> ADP [cytosol] + Glycerol 3-phosphate [cytosol] + H+ [cytosol] + Phosphate [cytosol] | several | 3.6.3.20 | ugpE and Mfl023 and ugpC and ugpA | -
GUAt2: Guanine transport via proton symport | Guanine [cytosol] + H+ [extracellular space] <-> Guanine [extracellular space] + H+ [cytosol] | several | - | nox or Mfl413 or Mfl658 | -
H2Ot: H2O transport via diffusion | H2O [extracellular space] <-> H2O [cytosol] | several | - | - | -
HISt2: L-histidine transport in via proton symport | H+ [extracellular space] + L-Histidine [extracellular space] -> H+ [cytosol] + L-Histidine [cytosol] | several | - | Mfl605 or (Mfl183 and Mfl184) | -
ILEt2: L-isoleucine transport in via proton symport | H+ [extracellular space] + L-Isoleucine [extracellular space] -> H+ [cytosol] + L-Isoleucine [cytosol] | several | - | Mfl605 or (Mfl183 and Mfl184) | -
INOSTt: Myo-inositol transport | H+ [extracellular space] + Myo-Inositol [extracellular space] <-> H+ [cytosol] + Myo-Inositol [cytosol] | several | - | - | -
LYSt3: L-lysine transport out via proton antiport | H+ [extracellular space] + L-Lysine [cytosol] <-> H+ [cytosol] + L-Lysine [extracellular space] | several | - | - | -
L_LACt: L-lactate export via diffusion | L-Lactate [cytosol] <-> L-Lactate [extracellular space] | several | - | - | -
MALt: Malate exchange, diffusion | L-Malate [extracellular space] <-> L-Malate [cytosol] | several | - | Mfl378 | -
MANpts: D-mannose transport via PEP:Pyr PTS | D-mannose [extracellular space] + Phosphoenolpyruvate [cytosol] -> D-Mannose 6-phosphate [cytosol] + Pyruvate [cytosol] | several | - | ptsG_1 and Mfl565 | -
METabc: L-methionine transport via ABC system | ATP [cytosol] + H2O [cytosol] + L-Methionine [extracellular space] <-> ADP [cytosol] + H+ [cytosol] + L-Methionine [cytosol] + Phosphate [cytosol] | several | - | - | -
NCAMt2: Nicotinamide transport in via proton symport | H+ [extracellular space] + Nicotinamide [extracellular space] <-> H+ [cytosol] + Nicotinamide [cytosol] | several | - | nox or Mfl413 or Mfl658 | -
O2t: O2 transport by diffusion | Oxygen [extracellular space] <-> O2 [cytosol] | several | - | - | -
OCDCAtr: Octadecanoate (n-C18:0) transport | Octadecanoate (n-C18:0) [cytosol] <-> Octadecanoate (n-C18:0) [extracellular space] | several | - | degV and degV | -
PHEt6: L-phenylalanine transport in/out via proton symport | H+ [extracellular space] + L-Phenylalanine [extracellular space] <-> H+ [cytosol] + L-Phenylalanine [cytosol] | several | - | - | -
PPTabc: Phosphonate Transport abc | ATP [cytosol] + H2O [cytosol] + Phosphonate [extracellular space] -> ADP [cytosol] + H+ [cytosol] + Phosphate [cytosol] + Phosphonate [cytosol] | several | - | P29 and Mfl571 | - Closed in the default model.
PROt2: L-proline transport in via proton symport | H+ [extracellular space] + L-Proline [extracellular space] -> H+ [cytosol] + L-Proline [cytosol] | several | - | Mfl605 or (Mfl183 and Mfl184) | -
PTRCORNt7: putrescine/ornithine antiporter | Ornithine [cytosol] + Putrescine [extracellular space] <-> Ornithine [extracellular space] + Putrescine [cytosol] | several | - | Mfl664 | -
PTRCabc: putrescine transport via ABC system | ATP [cytosol] + H2O [cytosol] + Putrescine [extracellular space] -> ADP [cytosol] + H+ [cytosol] + Phosphate [cytosol] + Putrescine [cytosol] | several | 3.6.3.31 | Mfl509 and potB and Mfl511 | -
RIBFLVt2: riboflavin transport in via proton symport | H+ [extracellular space] + Riboflavin [extracellular space] -> H+ [cytosol] + Riboflavin [cytosol] | several | - | Mfl576 | -
RIBabc: D-ribose transport via ABC system | ATP [cytosol] + H2O [cytosol] + D-Ribose [extracellular space] -> ADP [cytosol] + H+ [cytosol] + Phosphate [cytosol] + D-Ribose [cytosol] | several | 3.6.3.17 | (rbsC and Mfl667) and Mfl669 and Mfl668 | -
SERt2: L-serine transport in via proton symport | H+ [extracellular space] + L-Serine [extracellular space] -> H+ [cytosol] + L-Serine [cytosol] | several | - | Mfl605 or (Mfl183 and Mfl184) | -
SPMDabc: spermidine transport via ABC system | ATP [cytosol] + H2O [cytosol] + Spermidine [extracellular space] -> ADP [cytosol] + H+ [cytosol] + Phosphate [cytosol] + Spermidine [cytosol] | several | 3.6.3.31 | Mfl509 and potB and Mfl511 | -
SUCpts: sucrose transport via PEP:Pyr PTS | Phosphoenolpyruvate [cytosol] + Sucrose [extracellular space] -> Pyruvate [cytosol] + Sucrose 6-phosphate [cytosol] | several | - | (Mfl516 and Mfl527) or (Mfl519 and Mfl565) | -
THMabc: Thiamine transport via ABC system | ATP [cytosol] + H2O [cytosol] + Thiamin [extracellular space] -> ADP [cytosol] + H+ [cytosol] + Phosphate [cytosol] + Thiamin [cytosol] | several | - | - | -
THYMDt1: Thymidine transport via diffusion | Thymidine [cytosol] <-> Thymidine [extracellular space] | several | - | - | -
TREpts: trehalose transport via PEP:Pyr PTS | Phosphoenolpyruvate [cytosol] + Trehalose [extracellular space] -> Pyruvate [cytosol] + alpha,alpha'-Trehalose 6-phosphate [cytosol] | several | 2.7.1.69 | Mfl500 and Mfl431 and Mfl426 and Mfl519 and Mfl565 | -
TRPt2: L-tryptophan transport in via proton symport | H+ [extracellular space] + L-Tryptophan [extracellular space] -> H+ [cytosol] + L-Tryptophan [cytosol] | several | - | Mfl605 or (Mfl183 and Mfl184) | -
TYRt2: tyrosine peroxisomal transport via proton symport | H+ [cytosol] + L-Tyrosine [cytosol] <-> H+ [extracellular space] + L-Tyrosine [extracellular space] | several | - | Mfl605 or (Mfl183 and Mfl184) | -
URAt2: Uracil transport in via proton symport | H+ [extracellular space] + Uracil [extracellular space] <-> H+ [cytosol] + Uracil [cytosol] | several | - | nox or Mfl413 or Mfl658 | -
VALt2: L-valine transport in via proton symport | H+ [extracellular space] + L-Valine [extracellular space] -> H+ [cytosol] + L-Valine [cytosol] | several | - | Mfl605 or (Mfl183 and Mfl184) | -
XANt: xanthine reversible transport | Xanthine [extracellular space] <-> Xanthine [cytosol] | several | - | Mfl413 or Mfl658 | -
acaldt: Acetaldehyde transport | Acetaldehyde [extracellular space] <-> Acetaldehyde [cytosol] | several | - | - | -
gsnt: Guanosine transport | Guanosine [extracellular space] <-> Guanosine [cytosol] | several | - | - | -
lipoatet: Lipoate transport | Lipoate [extracellular space] <-> Lipoate [cytosol] | several | - | - | -
pyr5ct: 1-pyrroline-5-carboxylate transport | 1-Pyrroline-5-carboxylate [cytosol] <-> 1-pyrroline-5-carboxylate [extracellular space] | several | - | - | -

Genes: nox, Mfl413, Mfl658, Mfl605, Mfl183, Mfl184, ulaA, Mfl565, Mfl094, Mfl095, Mfl096, dppF, Mfl098, Mfl061, Mfl086, fruA, Mfl519, Mfl187, ptsG_1, Mfl652, ugpE, Mfl023, ugpC, ugpA, Mfl378, degV, P29, Mfl571, Mfl664, Mfl509, potB, Mfl511, Mfl576, rbsC, Mfl667, Mfl669, Mfl668, Mfl516, Mfl527, Mfl500, Mfl431, Mfl426